# Carbon metabolism - Pseudazoarcus pumilus
KEGG pathway atw01200
Organism: Pseudazoarcus pumilus (Prokaryotes > Bacteria > Betaproteobacteria > Pseudazoarcus)
Genes are placed on KEGG's reference pathway by orthology. The organism may not use every step.
Class: Pathway map

Citrate cycle (TCA cycle, Krebs cycle) (module M00009, complete in this genome)
(1) Acetyl-CoA + Oxaloacetate <=> Citrate. Citrate + CoA <=> Acetyl-CoA + H2O + Oxaloacetate (R00351, EC 2.3.3.1). Catalysed by citrate synthase: gltA (C0099_09380).
(2) Citrate => Isocitrate. Citrate <=> cis-Aconitate + H2O (R01325, EC 4.2.1.3). Catalysed by aconitate hydratase: acnA (C0099_09825); aconitate hydratase 2 / 2-methylisocitrate dehydratase: acnB (C0099_09430). Then: Isocitrate <=> cis-Aconitate + H2O (R01900, EC 4.2.1.3). Catalysed by aconitate hydratase: acnA; aconitate hydratase 2 / 2-methylisocitrate dehydratase: acnB. Alternatively: Citrate <=> Isocitrate (R01324, EC 4.2.1.3). Catalysed by aconitate hydratase: acnA; aconitate hydratase 2 / 2-methylisocitrate dehydratase: acnB.
(3) Isocitrate => 2-Oxoglutarate. Isocitrate + NADP+ <=> Oxalosuccinate + NADPH + H+ (R01899, EC 1.1.1.42). Catalysed by isocitrate dehydrogenase: C0099_11250. Then: Oxalosuccinate <=> 2-Oxoglutarate + CO2 (R00268, EC 1.1.1.42). Catalysed by isocitrate dehydrogenase: C0099_11250. Alternatively: Isocitrate + NADP+ <=> 2-Oxoglutarate + CO2 + NADPH + H+ (R00267, EC 1.1.1.42). Catalysed by isocitrate dehydrogenase: C0099_11250.
(4) 2-Oxoglutarate + Enzyme N6-(lipoyl)lysine => [Dihydrolipoyllysine-residue succinyltransferase] S-succinyldihydrolipoyllysine. 2-Oxoglutarate + Thiamin diphosphate <=> 3-Carboxy-1-hydroxypropyl-ThPP + CO2 (R00621, EC 1.2.4.2). Catalysed by 2-oxoglutarate dehydrogenase E1 component: sucA (C0099_09375). Then: 3-Carboxy-1-hydroxypropyl-ThPP + Enzyme N6-(lipoyl)lysine <=> [Dihydrolipoyllysine-residue succinyltransferase] S-succinyldihydrolipoyllysine + Thiamin diphosphate (R03316, EC 1.2.4.2). Catalysed by 2-oxoglutarate dehydrogenase E1 component: sucA. Alternatively: 2-Oxoglutarate + Enzyme N6-(lipoyl)lysine <=> [Dihydrolipoyllysine-residue succinyltransferase] S-succinyldihydrolipoyllysine + CO2 (R01700, EC 1.2.4.2). Catalysed by 2-oxoglutarate dehydrogenase E1 component: sucA.
(5) [Dihydrolipoyllysine-residue succinyltransferase] S-succinyldihydrolipoyllysine => Succinyl-CoA + Enzyme N6-(dihydrolipoyl)lysine. Succinyl-CoA + Enzyme N6-(dihydrolipoyl)lysine <=> CoA + [Dihydrolipoyllysine-residue succinyltransferase] S-succinyldihydrolipoyllysine (R02570, EC 2.3.1.61). Catalysed by 2-oxoglutarate dehydrogenase E2 component (dihydrolipoamide succinyltransferase): C0099_09370.
(6) Enzyme N6-(dihydrolipoyl)lysine => Enzyme N6-(lipoyl)lysine. Enzyme N6-(dihydrolipoyl)lysine + NAD+ <=> Enzyme N6-(lipoyl)lysine + NADH + H+ (R07618, EC 1.8.1.4). Catalysed by dihydrolipoyl dehydrogenase: lpdA (C0099_06540), lpdA (C0099_09365).
(7) Succinyl-CoA <=> Succinate. ATP + Succinate + CoA <=> ADP + Orthophosphate + Succinyl-CoA (R00405, EC 6.2.1.5). Catalysed by succinyl-CoA synthetase alpha subunit: C0099_06085; succinyl-CoA synthetase beta subunit: C0099_06080.
(8) Succinate <=> Fumarate. Quinone + Succinate <=> Hydroquinone + Fumarate (R02164, EC 1.3.5.1). Catalysed by succinate dehydrogenase flavoprotein subunit: sdhA (C0099_09395); succinate dehydrogenase iron-sulfur subunit: sdhB (C0099_09390); succinate dehydrogenase cytochrome b subunit: sdhC (C0099_09405); succinate dehydrogenase membrane anchor subunit: sdhD (C0099_09400).
(9) Fumarate <=> (S)-Malate. (S)-Malate <=> Fumarate + H2O (R01082, EC 4.2.1.2). Catalysed by fumarate hydratase, class I: C0099_06480; fumarate hydratase, class II: fumC (C0099_04180).
(10) (S)-Malate <=> Oxaloacetate. (S)-Malate + NAD+ <=> Oxaloacetate + NADH + H+ (R00342, EC 1.1.1.37). Catalysed by malate dehydrogenase: C0099_09415.

Glycolysis, core module involving three-carbon compounds (module M00002, complete in this genome)
(1) Glycerone phosphate <=> D-Glyceraldehyde 3-phosphate. D-Glyceraldehyde 3-phosphate <=> Glycerone phosphate (R01015, EC 5.3.1.1). Catalysed by triosephosphate isomerase (TIM): C0099_07405.
(2) D-Glyceraldehyde 3-phosphate <=> 3-Phospho-D-glyceroyl phosphate. D-Glyceraldehyde 3-phosphate + Orthophosphate + NAD+ <=> 3-Phospho-D-glyceroyl phosphate + NADH + H+ (R01061, EC 1.2.1.12). Catalysed by glyceraldehyde 3-phosphate dehydrogenase (phosphorylating): gap (C0099_04205).
(3) 3-Phospho-D-glyceroyl phosphate <=> 3-Phospho-D-glycerate. ATP + 3-Phospho-D-glycerate <=> ADP + 3-Phospho-D-glyceroyl phosphate (R01512, EC 2.7.2.3). Catalysed by phosphoglycerate kinase: pgk (C0099_04200).
(4) 3-Phospho-D-glycerate <=> 2-Phospho-D-glycerate. 2-Phospho-D-glycerate <=> 3-Phospho-D-glycerate (R01518, EC 5.4.2.11). Catalysed by 2,3-bisphosphoglycerate-dependent phosphoglycerate mutase: C0099_04325; 2,3-bisphosphoglycerate-dependent phosphoglycerate mutase: C0099_06845.
(5) 2-Phospho-D-glycerate <=> Phosphoenolpyruvate. 2-Phospho-D-glycerate <=> Phosphoenolpyruvate + H2O (R00658, EC 4.2.1.11). Catalysed by enolase 1/2/3: C0099_09155.
(6) Phosphoenolpyruvate => Pyruvate. ATP + Pyruvate <=> ADP + Phosphoenolpyruvate (R00200, EC 2.7.1.40). Catalysed by pyruvate kinase: pyk (C0099_01775).

Pentose phosphate pathway, non-oxidative phase, fructose-6P => ribose-5P (module M00007, complete in this genome)
(1) D-Fructose 6-phosphate + D-Glyceraldehyde 3-phosphate <=> D-Erythrose 4-phosphate + D-Xylulose 5-phosphate (R01067, EC 2.2.1.1). Catalysed by transketolase: tkt (C0099_04210).
(2) D-Erythrose 4-phosphate + D-Fructose 6-phosphate <=> Sedoheptulose 7-phosphate + D-Glyceraldehyde 3-phosphate. Sedoheptulose 7-phosphate + D-Glyceraldehyde 3-phosphate <=> D-Erythrose 4-phosphate + D-Fructose 6-phosphate (R08575, EC 2.2.1.2). Catalysed by transaldolase: tal (C0099_05285).
(3) Sedoheptulose 7-phosphate + D-Glyceraldehyde 3-phosphate <=> D-Ribose 5-phosphate + D-Xylulose 5-phosphate (R01641, EC 2.2.1.1). Catalysed by transketolase: tkt.
(4) D-Xylulose 5-phosphate <=> D-Ribulose 5-phosphate. D-Ribulose 5-phosphate <=> D-Xylulose 5-phosphate (R01529, EC 5.1.3.1). Catalysed by ribulose-phosphate 3-epimerase: C0099_06100.
(5) D-Ribulose 5-phosphate <=> D-Ribose 5-phosphate. D-Ribose 5-phosphate <=> D-Ribulose 5-phosphate (R01056, EC 5.3.1.6). Catalysed by ribose 5-phosphate isomerase A: C0099_04245.

Glyoxylate cycle (module M00012, complete in this genome)
(1) Acetyl-CoA + Oxaloacetate <=> Citrate. Reaction R00351 (gltA), as in step 1 of module M00009.
(2) Citrate => cis-Aconitate. Reaction R01325 (acnA, acnB), as in step 2 of module M00009.
(3) cis-Aconitate => Isocitrate. Reaction R01900 (acnA, acnB), as in step 2 of module M00009.
(4) Isocitrate => Glyoxylate. Isocitrate <=> Succinate + Glyoxylate (R00479, EC 4.1.3.1). Catalysed by isocitrate/methylisocitrate lyase: C0099_05620.
(5) Acetyl-CoA + Glyoxylate <=> (S)-Malate. (S)-Malate + CoA <=> Acetyl-CoA + H2O + Glyoxylate (R00472, EC 2.3.3.9). Catalysed by malate synthase: C0099_11230.
(6) (S)-Malate <=> Oxaloacetate. Reaction R00342 (C0099_09415), as in step 10 of module M00009.

Serine biosynthesis, glycerate-3P => serine (module M00020, complete in this genome)
(1) 3-Phospho-D-glycerate => 3-Phosphonooxypyruvate. 3-Phospho-D-glycerate + NAD+ <=> 3-Phosphonooxypyruvate + NADH + H+ (R01513, EC 1.1.1.95). Catalysed by D-3-phosphoglycerate dehydrogenase / 2-oxoglutarate reductase: C0099_01365.
(2) 3-Phosphonooxypyruvate => O-Phospho-L-serine. O-Phospho-L-serine + 2-Oxoglutarate <=> 3-Phosphonooxypyruvate + L-Glutamate (R04173, EC 2.6.1.52). Catalysed by phosphoserine aminotransferase: C0099_06300.
(3) O-Phospho-L-serine => L-Serine. O-Phospho-L-serine + H2O <=> L-Serine + Orthophosphate (R00582, EC 3.1.3.3). Catalysed by phosphoserine phosphatase: serB (C0099_08095); phosphoserine / homoserine phosphotransferase: C0099_14505.

Phosphate acetyltransferase-acetate kinase pathway, acetyl-CoA => acetate (module M00579, complete in this genome)
(1) Acetyl-CoA <=> Acetyl phosphate. Acetyl-CoA + Orthophosphate <=> CoA + Acetyl phosphate (R00230, EC 2.3.1.8). Catalysed by phosphate acetyltransferase: C0099_01220.
(2) Acetyl phosphate <=> Acetate. ATP + Acetate <=> ADP + Acetyl phosphate (R00315, EC 2.7.2.1). Catalysed by acetate kinase: C0099_01215.

Reductive pentose phosphate cycle (Calvin cycle) (module M00165, partly present)
(1) CO2 + D-Ribulose 1,5-bisphosphate => 3-Phospho-D-glycerate. Reaction R00024. No gene is listed for this step.
(2) 3-Phospho-D-glycerate <=> 3-Phospho-D-glyceroyl phosphate. Reaction R01512 (pgk), as in step 3 of module M00002.
(3) 3-Phospho-D-glyceroyl phosphate <=> D-Glyceraldehyde 3-phosphate. Reaction R01061 (gap), as in step 2 of module M00002.
(4) D-Glyceraldehyde 3-phosphate <=> Glycerone phosphate. Reaction R01015 (C0099_07405), as in step 1 of module M00002.
(5) D-Glyceraldehyde 3-phosphate + Glycerone phosphate <=> D-Fructose 1,6-bisphosphate. D-Fructose 1,6-bisphosphate <=> Glycerone phosphate + D-Glyceraldehyde 3-phosphate (R01068, EC 4.1.2.13). Catalysed by fructose-bisphosphate aldolase, class II: C0099_04195.
(6) D-Fructose 1,6-bisphosphate => D-Fructose 6-phosphate. D-Fructose 1,6-bisphosphate + H2O <=> D-Fructose 6-phosphate + Orthophosphate (R00762, EC 3.1.3.11). Catalysed by fructose-1,6-bisphosphatase I: C0099_03720.
(7) D-Fructose 6-phosphate + D-Glyceraldehyde 3-phosphate <=> D-Erythrose 4-phosphate + D-Xylulose 5-phosphate. Reaction R01067 (tkt), as in step 1 of module M00007.
(8) D-Erythrose 4-phosphate + Glycerone phosphate => Sedoheptulose 1,7-bisphosphate. Sedoheptulose 1,7-bisphosphate <=> Glycerone phosphate + D-Erythrose 4-phosphate (R01829, EC 4.1.2.13). Catalysed by fructose-bisphosphate aldolase, class II: C0099_04195.
(9) From the product of step 7: D-Erythrose 4-phosphate + D-Fructose 6-phosphate <=> Sedoheptulose 7-phosphate + D-Glyceraldehyde 3-phosphate. Reaction R08575 (tal), as in step 2 of module M00007.
(10) From the product of step 8: Sedoheptulose 1,7-bisphosphate => Sedoheptulose 7-phosphate. Reaction R01845. No gene is listed for this step.
(11) Sedoheptulose 7-phosphate + D-Glyceraldehyde 3-phosphate <=> D-Ribose 5-phosphate + D-Xylulose 5-phosphate. Reaction R01641 (tkt), as in step 3 of module M00007.
(12) D-Ribose 5-phosphate <=> D-Ribulose 5-phosphate. Reaction R01056 (C0099_04245), as in step 5 of module M00007.
(13) From the product of step 11: D-Xylulose 5-phosphate <=> D-Ribulose 5-phosphate. Reaction R01529 (C0099_06100), as in step 4 of module M00007.
(14) D-Ribulose 5-phosphate => D-Ribulose 1,5-bisphosphate. Reaction R01523. No gene is listed for this step.

Glycolysis (Embden-Meyerhof pathway), glucose => pyruvate (module M00001, partly present)
(1) alpha-D-Glucose => alpha-D-Glucose 6-phosphate. Reaction R01786 or R02189 or R09085. No gene is listed for this step.
(2) alpha-D-Glucose 6-phosphate <=> D-Fructose 6-phosphate (R13199, EC 5.3.1.9). Catalysed by glucose-6-phosphate isomerase: C0099_11375.
(3) D-Fructose 6-phosphate => D-Fructose 1,6-bisphosphate. ATP + D-Fructose 6-phosphate <=> ADP + D-Fructose 1,6-bisphosphate (R00756, EC 2.7.1.11). Catalysed by ATP-dependent phosphofructokinase / diphosphate-dependent phosphofructokinase: C0099_05345.
(4) D-Fructose 1,6-bisphosphate <=> Glycerone phosphate + D-Glyceraldehyde 3-phosphate. Reaction R01068 (C0099_04195), as in step 5 of module M00165.
(5) Glycerone phosphate <=> D-Glyceraldehyde 3-phosphate. Reaction R01015 (C0099_07405), as in step 1 of module M00002.
(6) D-Glyceraldehyde 3-phosphate <=> 3-Phospho-D-glyceroyl phosphate. Reaction R01061 (gap), as in step 2 of module M00002.
(7) 3-Phospho-D-glyceroyl phosphate <=> 3-Phospho-D-glycerate. Reaction R01512 (pgk), as in step 3 of module M00002.
(8) 3-Phospho-D-glycerate <=> 2-Phospho-D-glycerate. Reaction R01518 (C0099_04325, C0099_06845), as in step 4 of module M00002.
(9) 2-Phospho-D-glycerate <=> Phosphoenolpyruvate. Reaction R00658 (C0099_09155), as in step 5 of module M00002.
(10) Phosphoenolpyruvate => Pyruvate. Reaction R00200 (pyk), as in step 6 of module M00002.

Formaldehyde assimilation, serine pathway (module M00346, partly present)
(1) Glycine => L-Serine. 5,10-Methylenetetrahydrofolate + Glycine + H2O <=> Tetrahydrofolate + L-Serine (R00945, EC 2.1.2.1). Catalysed by glycine hydroxymethyltransferase: glyA (C0099_06830).
(2) L-Serine => Hydroxypyruvate. L-Serine + Glyoxylate <=> Hydroxypyruvate + Glycine (R00588, EC 2.6.1.45). Catalysed by alanine-glyoxylate transaminase / serine-glyoxylate transaminase / serine-pyruvate transaminase: C0099_11245, C0099_14725.
(3) Hydroxypyruvate => D-Glycerate. D-Glycerate + NAD+ <=> Hydroxypyruvate + NADH + H+ (R01388, EC 1.1.1.29). Catalysed by glycerate dehydrogenase: C0099_03230.
(4) D-Glycerate => 2-Phospho-D-glycerate. D-Glycerate + ATP <=> 2-Phospho-D-glycerate + ADP (R08572, EC 2.7.1.165). Catalysed by glycerate 2-kinase: C0099_05785.
(5) 2-Phospho-D-glycerate <=> Phosphoenolpyruvate. Reaction R00658 (C0099_09155), as in step 5 of module M00002.
(6) Phosphoenolpyruvate => Oxaloacetate. Orthophosphate + Oxaloacetate <=> H2O + Phosphoenolpyruvate + CO2 (R00345, EC 4.1.1.31). Catalysed by phosphoenolpyruvate carboxylase: C0099_03965.
(7) Oxaloacetate <=> (S)-Malate. Reaction R00342 (C0099_09415), as in step 10 of module M00009.
(8) (S)-Malate => L-Malyl-CoA. Reaction R01256. No gene is listed for this step.
(9) L-Malyl-CoA <=> Glyoxylate. Reaction R00473. No gene is listed for this step.
(10) Glyoxylate => Glycine. Reaction R00588 (C0099_11245, C0099_14725), as in step 2 of module M00346.

Propanoyl-CoA metabolism, propanoyl-CoA => succinyl-CoA (module M00741, partly present)
(1) Propanoyl-CoA => (S)-Methylmalonyl-CoA. ATP + Propanoyl-CoA + HCO3- <=> ADP + Orthophosphate + (S)-Methylmalonyl-CoA (R01859, EC 6.4.1.3). Catalysed by propionyl-CoA carboxylase alpha subunit: accC (C0099_02855); propionyl-CoA carboxylase beta subunit: C0099_02850.
(2) (S)-Methylmalonyl-CoA => (R)-Methylmalonyl-CoA. Reaction R02765. No gene is listed for this step.
(3) (R)-Methylmalonyl-CoA <=> Succinyl-CoA (R00833, EC 5.4.99.2). Catalysed by methylmalonyl-CoA mutase: C0099_02840.

Further reactions
Acetyl-CoA => Malonyl-CoA. ATP + Acetyl-CoA + HCO3- <=> ADP + Orthophosphate + Malonyl-CoA (R00742, EC 6.4.1.2). Catalysed by acetyl-CoA carboxylase, biotin carboxylase subunit: accC (C0099_12380); acetyl-CoA carboxylase carboxyl transferase subunit alpha: C0099_03445; acetyl-CoA carboxylase carboxyl transferase subunit beta: C0099_07210; acetyl-CoA carboxylase biotin carboxyl carrier protein: C0099_12375.
3-Hydroxypropionyl-CoA => Propenoyl-CoA. 3-Hydroxypropionyl-CoA <=> Propenoyl-CoA + H2O (R03045, EC 4.2.1.17). Catalysed by 3-hydroxyacyl-CoA dehydrogenase / enoyl-CoA hydratase / 3-hydroxybutyryl-CoA epimerase: C0099_02015.
Crotonoyl-CoA <=> (S)-3-Hydroxybutanoyl-CoA. (S)-3-Hydroxybutanoyl-CoA <=> Crotonoyl-CoA + H2O (R03026, EC 4.2.1.150, 4.2.1.17). Catalysed by short-chain-enoyl-CoA hydratase: C0099_01700, C0099_14705; 3-hydroxyacyl-CoA dehydrogenase / enoyl-CoA hydratase / 3-hydroxybutyryl-CoA epimerase: C0099_02015.
(S)-3-Hydroxybutanoyl-CoA <=> Acetoacetyl-CoA. (S)-3-Hydroxybutanoyl-CoA + NAD+ <=> Acetoacetyl-CoA + NADH + H+ (R01975, EC 1.1.1.35). Catalysed by 3-hydroxyacyl-CoA dehydrogenase / enoyl-CoA hydratase / 3-hydroxybutyryl-CoA epimerase: C0099_02015; 3-hydroxyacyl-CoA dehydrogenase: C0099_02025.
Acetoacetyl-CoA <=> Acetyl-CoA. 2 Acetyl-CoA <=> CoA + Acetoacetyl-CoA (R00238, EC 2.3.1.9). Catalysed by acetyl-CoA C-acetyltransferase: C0099_02010, C0099_11395.
Pyruvate => Phosphoenolpyruvate. ATP + Pyruvate + H2O <=> AMP + Phosphoenolpyruvate + Orthophosphate (R00199, EC 2.7.9.2). Catalysed by pyruvate, water dikinase: C0099_09230.
Acetoacetyl-CoA <=> (R)-3-Hydroxybutanoyl-CoA. (R)-3-Hydroxybutanoyl-CoA + NADP+ <=> Acetoacetyl-CoA + NADPH + H+ (R01977, EC 1.1.1.36). Catalysed by acetoacetyl-CoA reductase: C0099_09540, C0099_09545.
Glyoxylate + L-Glutamate => 2-Oxoglutarate + Glycine. Glycine + 2-Oxoglutarate <=> Glyoxylate + L-Glutamate (R00372, EC 2.6.1.44). Catalysed by alanine-glyoxylate transaminase / serine-glyoxylate transaminase / serine-pyruvate transaminase: C0099_11245, C0099_14725.
Glyoxylate => Glycine. L-Alanine + Glyoxylate <=> Pyruvate + Glycine (R00369, EC 2.6.1.44). Catalysed by alanine-glyoxylate transaminase / serine-glyoxylate transaminase / serine-pyruvate transaminase: C0099_11245, C0099_14725.
Glycine => Ammonia. Glycine + Tetrahydrofolate + NAD+ <=> 5,10-Methylenetetrahydrofolate + Ammonia + CO2 + NADH + H+ (R01221, EC 1.4.1.27). Catalysed by dihydrolipoyl dehydrogenase: lpdA; glycine cleavage system H protein: gcvH (C0099_07525).
Acetate => Acetyl-CoA. ATP + Acetate + CoA <=> AMP + Diphosphate + Acetyl-CoA (R00235, EC 6.2.1.1). Catalysed by acetyl-CoA synthetase: acs (C0099_06485).
10-Formyltetrahydrofolate => 5,10-Methenyltetrahydrofolate. 5,10-Methenyltetrahydrofolate + H2O <=> 10-Formyltetrahydrofolate + H+ (R01655, EC 3.5.4.9). Catalysed by methylenetetrahydrofolate dehydrogenase (NADP+) / methenyltetrahydrofolate cyclohydrolase: C0099_06570.
5,10-Methenyltetrahydrofolate => 5,10-Methylenetetrahydrofolate. 5,10-Methylenetetrahydrofolate + NADP+ <=> 5,10-Methenyltetrahydrofolate + NADPH (R01220, EC 1.5.1.5). Catalysed by methylenetetrahydrofolate dehydrogenase (NADP+) / methenyltetrahydrofolate cyclohydrolase: C0099_06570.
5,10-Methylenetetrahydrofolate => 5-Methyltetrahydrofolate. 5-Methyltetrahydrofolate + NAD+ <=> 5,10-Methylenetetrahydrofolate + NADH + H+ (R07168, EC 1.5.1.54). Catalysed by methylenetetrahydrofolate reductase (NADH): metF (C0099_02260).
3-Oxopropanoate => Acetyl-CoA. 3-Oxopropanoate + CoA + NAD+ <=> Acetyl-CoA + CO2 + NADH + H+ (R00705, EC 1.2.1.18, 1.2.1.27). Catalysed by malonate-semialdehyde dehydrogenase (acetylating) / methylmalonate-semialdehyde dehydrogenase: mmsA (C0099_09580).
3-Oxopropanoate => Acetyl-CoA. 3-Oxopropanoate + CoA + NADP+ <=> Acetyl-CoA + CO2 + NADPH + H+ (R00706, EC 1.2.1.18). Catalysed by malonate-semialdehyde dehydrogenase (acetylating) / methylmalonate-semialdehyde dehydrogenase: mmsA.
(S)-Malate <=> Pyruvate + CO2. (S)-Malate + NADP+ <=> Pyruvate + CO2 + NADPH + H+ (R00216, EC 1.1.1.40). Catalysed by malate dehydrogenase (oxaloacetate-decarboxylating)(NADP+): C0099_02515.
Dihydrolipoylprotein => Lipoylprotein. Dihydrolipoylprotein + NAD+ <=> Lipoylprotein + NADH + H+ (R03815, EC 1.8.1.4). Catalysed by dihydrolipoyl dehydrogenase: lpdA.
L-Serine => O-Acetyl-L-serine. L-Serine + Acetyl-CoA <=> O-Acetyl-L-serine + CoA (R00586, EC 2.3.1.30). Catalysed by serine O-acetyltransferase: cysE (C0099_07820).
D-Ribose 5-phosphate <=> 5-Phospho-alpha-D-ribose 1-diphosphate. ATP + D-Ribose 5-phosphate <=> AMP + 5-Phospho-alpha-D-ribose 1-diphosphate (R01049, EC 2.7.6.1). Catalysed by ribose-phosphate pyrophosphokinase: C0099_04790, C0099_13460.
(Z)-But-2-ene-1,2,3-tricarboxylate <=> (2S,3R)-3-Hydroxybutane-1,2,3-tricarboxylate. (2S,3R)-3-Hydroxybutane-1,2,3-tricarboxylate <=> (Z)-But-2-ene-1,2,3-tricarboxylate + H2O (R04425, EC 4.2.1.99). Catalysed by aconitate hydratase 2 / 2-methylisocitrate dehydratase: acnB; aconitate hydratase A / 2-methylisocitrate dehydratase: acnA.
Pyruvate => Acetyl-CoA. Pyruvate + CoA + NAD+ <=> Acetyl-CoA + CO2 + NADH + H+ (R00209, EC 1.2.1.104). Catalysed by pyruvate dehydrogenase E1 component: aceE (C0099_06550), C0099_08465; dihydrolipoyl dehydrogenase: lpdA; pyruvate dehydrogenase E2 component (dihydrolipoyllysine-residue acetyltransferase): aceF (C0099_06545).
2-Oxoglutarate => Succinyl-CoA. 2-Oxoglutarate + CoA + NAD+ <=> Succinyl-CoA + CO2 + NADH + H+ (R08549, EC 1.2.1.105). Catalysed by 2-oxoglutarate dehydrogenase E1 component: sucA; dihydrolipoyl dehydrogenase: lpdA; 2-oxoglutarate dehydrogenase E2 component (dihydrolipoamide succinyltransferase): C0099_09370.
alpha-D-Glucose 6-phosphate <=> beta-D-Fructose 6-phosphate (R02740, EC 5.3.1.9). Catalysed by glucose-6-phosphate isomerase: C0099_11375.
L-Serine => Ammonia + Pyruvate. L-Serine <=> Pyruvate + Ammonia (R00220, EC 4.3.1.19). Catalysed by threonine dehydratase: ilvA (C0099_13845).
Formate => CO2. Formate + NAD+ <=> H+ + CO2 + NADH (R00519, EC 1.17.1.9). Catalysed by formate dehydrogenase major subunit: C0099_01805, C0099_14830, C0099_15480; formate dehydrogenase iron-sulfur subunit: C0099_14835, C0099_15475; formate dehydrogenase subunit delta: C0099_14815, C0099_14820; formate dehydrogenase subunit gamma: C0099_14840, C0099_15465; formate dehydrogenase beta subunit: C0099_01800.
Formaldehyde => Formate. S-Formylglutathione + H2O <=> Formate + Glutathione (R00527, EC 3.1.2.12). Catalysed by S-formylglutathione hydrolase: fghA (C0099_09590).
Formaldehyde => Formate. S-(Hydroxymethyl)glutathione + NAD+ <=> S-Formylglutathione + NADH + H+ (R06983, EC 1.1.1.284). Catalysed by S-(hydroxymethyl)glutathione dehydrogenase / alcohol dehydrogenase: C0099_09585.
Formamide => Formate + Ammonia. Formamide + H2O <=> Formate + Ammonia (R00524, EC 3.5.1.49). Catalysed by formamidase: C0099_01285.

Modules complete in this genome
Serine biosynthesis, glycerate-3P => serine (M00020)
Citrate cycle, first carbon oxidation, oxaloacetate => 2-oxoglutarate (M00010)
Citrate cycle, second carbon oxidation, 2-oxoglutarate => oxaloacetate (M00011)
Glyoxylate cycle (M00012)
Glycolysis, core module involving three-carbon compounds (M00002)
PRPP biosynthesis, ribose-5P => PRPP (M00005)
Pentose phosphate pathway, non-oxidative phase, fructose-6P => ribose-5P (M00007)
Citrate cycle (TCA cycle, Krebs cycle) (M00009)
Phosphate acetyltransferase-acetate kinase pathway, acetyl-CoA => acetate (M00579)
CAM (Crassulacean acid metabolism), dark (M00168)
Pyruvate oxidation, pyruvate => acetyl-CoA (M00307)
